adenosylcobinamide-GDP biosynthesis from cobyrinate a,c-diamide in an organism or community that the file does not name
Subsystem of GCA_900537995.1 (dienerlab/2026_strain_course), a genome-scale metabolic model of an organism or community that the file does not name. It holds 3 reactions and 2 genes.

- 4 H2O + 4 ATP + 4 L-Glutamine + Adenosyl cobyrinate diamide -> 4 Phosphate + 4 H+ + 4 ADP + 4 L-Glutamate + Adenosylcobyric acid in the cytosol. adenosylcobyric acid synthase (glutamine-hydrolysing) (EC 6.3.5.10), encoded by LR027880_1_1737.
- ATP + Adenosylcobyric acid + (R)-1-Aminopropan-2-yl phosphate -> Phosphate + H+ + ADP + Adenosyl cobinamide phosphate in the cytosol. adenosylcobyric acid:(R)-1-aminopropan-2-yl phosphate ligase (EC 6.3.1.10), encoded by LR027880_1_1743.
- ATP + Adenosylcobyric acid + 1-Aminopropan-2-ol -> Phosphate + H+ + ADP + Adenosyl cobinamide in the cytosol. adenosylcobyric acid:(R)-1-aminopropan-2-ol ligase (ADP-forming) (EC 6.3.1.10), encoded by LR027880_1_1743.

Genes: LR027880_1_1737, LR027880_1_1743